One subsystem of 889201.20 (emmamglass/ProbioticsAndWomensHealth), a genome-scale metabolic model of Streptococcus cristatus ATCC 51100: 56 reactions and 46 genes.
The model file names no subsystems; reactions are grouped by the subsystem or pathway that their identifiers have in BiGG, VMH, KEGG or MetaCyc, so a group may be only a fragment of its pathway.
Gene identifiers with a prefix, such as lwl:FHG68_04405, appear to be sequence matches in KEGG and can belong to other species.

- H2O + 2 ATP + L-Glutamine + H2CO3 → Carbamoylphosphate + 2 ADP + Phosphate + L-Glutamate + 2 H+ in the cytosol. CARBPSYN-RXN (EC 6.3.5.5), encoded by haxi:HAALTHF_04080n or lwl:FHG68_04405.
- L-Aspartate + Carbamoylphosphate → N-Carbamoyl-L-aspartate + Phosphate + H+ in the cytosol. ASPCARBTRANS-RXN (EC 2.1.3.2), encoded by soi:I872_03755.
- H+ + N-Carbamoyl-L-aspartate ⇌ H2O + S-Dihydroorotate in the cytosol. Dihydroorotase (EC 3.5.2.3), encoded by soi:I872_02630.
- S-Dihydroorotate + O2 → Orotate + H2O2 in the cytosol. Dihydroorotate Dehydrogenase (Ambiguous) (EC 1.3.3.1, 1.3.98.1), encoded by soi:I872_07830.
- NAD + S-Dihydroorotate ⇌ NADH + H+ + Orotate in the cytosol. (S)-Dihydroorotate:Nad+ Oxidoreductase (EC 1.3.1.14, 1.3.3.2), encoded by cow:Calow_1168 or soi:I872_02600.
- PPi + H+ + Orotidylic acid ⇌ PRPP + Orotate in the cytosol. OPRT (EC 2.4.2.10), encoded by soi:I872_02610.
- PRPP + Uracil → PPi + H+ + UMP in the cytosol. UMP diphosphorylase (EC 2.4.2.9), encoded by soi:I872_03745 or soi:I872_05675.
- UMP + ATP + H+ ⇌ UDP + ADP in the cytosol. Ump Kinase (EC 2.7.4.14, 2.7.4.22, 2.7.4.4), encoded by soi:I872_02260 or soi:I872_01930.
- H2O + UMP → Phosphate + Uridine in the cytosol. Rxnqt-4150 (EC 3.1.3.5), encoded by soi:I872_02635 or pmz:HMPREF0659_A6915 or bana:BARAN1_0251 or spei:EHW89_09125.
- Cytidine + H2O + H+ ⇌ Uridine + NH3 in the cytosol. Cytidine Deaminase (EC 3.5.4.5), encoded by sagp:V193_04415 or soi:I872_03550.
- Phosphate + Uridine ⇌ Uracil + Ribose 1-phosphate in the cytosol. Uridine:Phosphate Alpha-D-Ribosyltransferase (EC 2.4.2.2, 2.4.2.3), encoded by sans:DK43_01945 or glo:Glov_2578 or soi:I872_03540.
- Deoxyuridine + Phosphate ⇌ Uracil + deoxyribose-1-phosphate in the cytosol. deoxyuridine:orthophosphate 2-deoxy-D-ribosyltransferase (EC 2.4.2.1, 2.4.2.23, 2.4.2.3), encoded by soi:I872_02510 or sans:DK43_01945 or soi:I872_02500 or glo:Glov_2578 or soi:I872_03540.
- Phosphate + Thymidine ⇌ Thymine + deoxyribose-1-phosphate in the cytosol. Thymidine:Phosphate Deoxy-Alpha-D-Ribosyltransferase (EC 2.4.2.2, 2.4.2.4), encoded by soi:I872_03540.
- Cytosine + Ribose 1-phosphate → Phosphate + Cytidine in the cytosol. Cytidine:orthophosphate alpha-D-ribosyltransferase (EC 2.4.2.2), encoded by soi:I872_03540.
- dCTP + Cytidine ⇌ CMP + H+ + dCDP in the cytosol. dCTP:cytidine 5'-phosphotransferase (EC 2.7.1.48), encoded by soi:I872_04180.
- CDP + trdrd ⇌ dCDP + H2O + trdox in the cytosol. 2'-Deoxycytidine diphosphate:oxidized-thioredoxin 2'-oxidoreductase (EC 1.17.4.1), encoded by soi:I872_02335 or abi:Aboo_1160 or soi:I872_02320 or rmr:Rmar_0431 or jpo:G7058_09485.
- Uridine + dCTP ⇌ H+ + UMP + dCDP in the cytosol. dCTP:uridine 5'-phosphotransferase (EC 2.7.1.48), encoded by soi:I872_04180.
- ITP + Uridine ⇌ IDP + H+ + UMP in the cytosol. ITP:uridine 5'-phosphotransferase (EC 2.7.1.48), encoded by soi:I872_04180.
- ITP + Cytidine ⇌ CMP + H+ + IDP in the cytosol. ITP:cytidine 5'-phosphotransferase (EC 2.7.1.48), encoded by soi:I872_04180.
- Uridine + dUTP ⇌ H+ + UMP + dUDP in the cytosol. dUTP:uridine 5'-phosphotransferase (EC 2.7.1.48), encoded by soi:I872_04180.
- dGTP + Uridine ⇌ H+ + UMP + dGDP in the cytosol. dGTP:uridine 5'-phosphotransferase (EC 2.7.1.48), encoded by soi:I872_04180.
- GTP + Uridine ⇌ GDP + H+ + UMP in the cytosol. GTP:uridine 5'-phosphotransferase (EC 2.7.1.48), encoded by soi:I872_04180.
- UTP + Uridine ⇌ UDP + H+ + UMP in the cytosol. UTP:uridine 5'-phosphotransferase (EC 2.7.1.48), encoded by soi:I872_04180.
- Uridine + TTP ⇌ H+ + UMP + dTDP in the cytosol. dTTP:uridine 5'-phosphotransferase (EC 2.7.1.48), encoded by soi:I872_04180.
- ATP + Uridine ⇌ ADP + H+ + UMP in the cytosol. ATP:uridine 5'-phosphotransferase (EC 2.7.1.48), encoded by soi:I872_04180.
- dATP + Uridine ⇌ H+ + UMP + dADP in the cytosol. dATP:uridine 5'-phosphotransferase (EC 2.7.1.48), encoded by soi:I872_04180.
- dATP + Cytidine ⇌ CMP + H+ + dADP in the cytosol. dATP:cytidine 5'-phosphotransferase (EC 2.7.1.48), encoded by soi:I872_04180.
- ATP + H+ + dTMP ⇌ dTDP + ADP in the cytosol. Thymidylate Kinase (EC 2.7.4.12, 2.7.4.13, 2.7.4.9), encoded by soi:I872_06275 or euz:DVS28_a4362.
- TTP + Cytidine ⇌ CMP + H+ + dTDP in the cytosol. dTTP:cytidine 5'-phosphotransferase (EC 2.7.1.48), encoded by soi:I872_04180.
- dGTP + Cytidine ⇌ CMP + H+ + dGDP in the cytosol. dGTP:cytidine 5'-phosphotransferase (EC 2.7.1.48), encoded by soi:I872_04180.
- UDP + trdrd ⇌ dUDP + H2O + trdox in the cytosol. 2'-Deoxyuridine 5'-diphosphate:oxidized-thioredoxin (EC 1.17.4.1), encoded by soi:I872_02335 or abi:Aboo_1160 or soi:I872_02320 or rmr:Rmar_0431 or jpo:G7058_09485.
- ATP + H+ + dUMP ⇌ ADP + dUDP in the cytosol. ATP:dUMP phosphotransferase (EC 2.7.4.4, 2.7.4.9), encoded by soi:I872_06275 or euz:DVS28_a4362.
- dUTP + Cytidine ⇌ CMP + H+ + dUDP in the cytosol. dUTP:cytidine 5'-phosphotransferase (EC 2.7.1.48), encoded by soi:I872_04180.
- trdox + NADPH + H+ ⇌ trdrd + NADP in the cytosol. Thioredoxin Reductase (Nadph) (EC 1.6.4.5, 1.8.1.9), encoded by msal:DSM43276_02439 or nom:AAT17_03620 or soi:I872_06315 or tpr:Tpau_2496 or pdq:CL55_00015450 or hcv:FTV88_2844.
- ATP + H+ + dCMP ⇌ ADP + dCDP in the cytosol. Cytidylate Kinase (EC 2.7.4.14, 2.7.4.25), encoded by soi:I872_01930.
- UTP + Cytidine ⇌ UDP + CMP + H+ in the cytosol. UTP:cytidine 5'-phosphotransferase (EC 2.7.1.48), encoded by soi:I872_04180.
- ATP + Cytidine ⇌ ADP + CMP + H+ in the cytosol. ATP:cytidine 5'-phosphotransferase (EC 2.7.1.-, 2.7.1.213, 2.7.1.48), encoded by soi:I872_04180.
- GTP + Cytidine ⇌ GDP + CMP + H+ in the cytosol. GTP:cytidine 5'-phosphotransferase (EC 2.7.1.-, 2.7.1.48), encoded by soi:I872_04180.
- dUTP + H2O → PPi + 2 H+ + dUMP in the cytosol. Dutp Pyrophosphatase (EC 3.6.1.19, 3.6.1.23), encoded by ntr:B0W44_04475 or soi:I872_09440 or soi:I872_07530.
- ATP + Deoxyuridine ⇌ dUMP + ADP + H+ in the cytosol. ATP:deoxyuridine 5'-phosphotransferase (EC 2.7.1.21), encoded by soi:I872_03290.
- H2O + dUMP → Phosphate + Deoxyuridine in the cytosol. 5'-Nucleotidase (Dump) (EC 3.1.3.5), encoded by soi:I872_02635 or pmz:HMPREF0659_A6915 or bana:BARAN1_0251 or spei:EHW89_09125.
- Deoxycytidine + H2O + H+ ⇌ NH3 + Deoxyuridine in the cytosol. Deoxycytidine aminohydrolase (EC 3.5.4.14, 3.5.4.5), encoded by sagp:V193_04415 or soi:I872_03550.
- 5-10-Methylenetetrahydrofolate + dUMP → dTMP + Dihydrofolate in the cytosol. 5,10-Methylenetetrahydrofolate:dUMP C-methyltransferase (EC 2.1.1.45), encoded by ssa:SSA_1091.
- Thymidine + ATP ⇌ dTMP + ADP + H+ in the cytosol. ATP:thymidine 5'-phosphotransferase (EC 2.7.1.21), encoded by soi:I872_03290.
- H2O + dTMP → Phosphate + Thymidine in the cytosol. 5'-nucleotidase (dTMP) (EC 3.1.3.35, 3.1.3.5), encoded by soi:I872_02635 or pmz:HMPREF0659_A6915 or bana:BARAN1_0251 or spei:EHW89_09125.
- H2O + H+ + dCMP ⇌ NH3 + dUMP in the cytosol. Dcmp Aminohydrolase (EC 3.5.4.12), encoded by ssa:SSA_1497.
- Orotidylic acid + H+ → CO2 + UMP in the cytosol. ODCase (EC 4.1.1.23), encoded by soi:I872_02605.
- dCMP + H2O → Phosphate + Deoxycytidine in the cytosol. 5'-Nucleotidase (Dcmp) (EC 3.1.3.-, 3.1.3.5), encoded by soi:I872_02635 or pmz:HMPREF0659_A6915 or bana:BARAN1_0251 or spei:EHW89_09125.
- 2',3'-Cyclic UMP + H2O ⇌ 3'-UMP + H+ in the cytosol. 2',3'-Cyclic UMP 3'-nucleotidohydrolase (EC 3.1.4.16), encoded by soi:I872_02635.
- H2O + 3'-UMP → Phosphate + Uridine in the cytosol. 3'-nucleotidase (3'-UMP) (EC 3.1.3.6), encoded by soi:I872_02635.
- H2O + CMP → Phosphate + Cytidine in the cytosol. Cytidine-5'-Monophosphate Phosphohydrolase (EC 3.1.3.5, 3.1.3.91), encoded by soi:I872_02635 or pmz:HMPREF0659_A6915 or bana:BARAN1_0251 or spei:EHW89_09125.
- 2',3'-Cyclic CMP + H2O ⇌ 3'-CMP + H+ in the cytosol. 2',3'-Cyclic CMP 3'-nucleotidohydrolase (EC 3.1.4.16), encoded by soi:I872_02635.
- H2O + 3'-CMP → Phosphate + Cytidine in the cytosol. 3'-nucleotidase (3'-cMP) (EC 3.1.3.6), encoded by soi:I872_02635.
- Hydracrylic acid + NADP ⇌ 3-Oxopropanoate + NADPH + H+ in the cytosol. 3-Hydroxypropionate:Nadp+ Oxidoreductase (EC 1.1.1.-, 1.1.1.298), encoded by sor:SOR_0401.
- ATP + CMP + H+ ⇌ ADP + CDP in the cytosol. Cytidylate Kinase (EC 2.7.4.14, 2.7.4.25), encoded by soi:I872_01930.
- UppppU + H2O → UTP + H+ + UMP in the cytosol. P1,P4-Bis(5'-Uridyl)-Tetraphosphate Uridylohydrolase (EC 3.6.1.17), encoded by pog:Pogu_2686.

Genes: haxi:HAALTHF_04080n, lwl:FHG68_04405, soi:I872_02510, sans:DK43_01945, soi:I872_02500, glo:Glov_2578, soi:I872_03540, soi:I872_03290, msal:DSM43276_02439, nom:AAT17_03620, soi:I872_06315, tpr:Tpau_2496, pdq:CL55_00015450, hcv:FTV88_2844, soi:I872_02260, soi:I872_01930, sagp:V193_04415, soi:I872_03550, ntr:B0W44_04475, soi:I872_09440, soi:I872_07530, soi:I872_03755, soi:I872_07830, soi:I872_03745, soi:I872_05675, soi:I872_02605, soi:I872_02335, abi:Aboo_1160, soi:I872_02320, rmr:Rmar_0431, jpo:G7058_09485, soi:I872_06275, euz:DVS28_a4362, soi:I872_02635, pmz:HMPREF0659_A6915, bana:BARAN1_0251, spei:EHW89_09125, soi:I872_04180, cow:Calow_1168, soi:I872_02600, ssa:SSA_1091, soi:I872_02630, soi:I872_02610, sor:SOR_0401, ssa:SSA_1497, pog:Pogu_2686

Subsystem: Pyrimidine metabolism